Serinicoccus-marinus (paromita98/RECONSTRUCTION-OF-GENOME-SCALE-METABOLIC-MODEL): fatty acid alpha-oxidation II
Organism: Serinicoccus marinus
56 reactions and 12 genes.

1. 2,5-dioxopentanoate:NADP+ 5-oxidoreductase, EC 1.2.1.26
   H2O + NADP + 2,5-Dioxopentanoate <-> 2 H+ + 2-Oxoglutarate + NADPH  (cytosol)
   Genes: NZ_CP043808_1_1073696_1075090 or NZ_CP043808_1_1169361_1170830 or NZ_CP043808_1_118565_117198 or NZ_CP043808_1_1233613_1234986 or NZ_CP043808_1_1243230_1244666
   KEGG R00264; MetaNetX MNXR106443

2. Acetaldehyde:NAD+ oxidoreductase, EC 1.2.1.5
   H2O + NAD + Acetaldehyde -> 2 H+ + NADH + Acetate  (cytosol)
   Genes: NZ_CP043808_1_1169361_1170830 or NZ_CP043808_1_118565_117186 or NZ_CP043808_1_1243230_1244666
   KEGG R00710; MetaNetX MNXR95749

3. 3-aminopropanal:NAD+ oxidoreductase, EC 1.2.1.5
   2 H+ + NADH + beta-Alanine <-> H2O + NAD + 3-Aminopropanal  (cytosol)
   Genes: NZ_CP043808_1_1169361_1170830 or NZ_CP043808_1_118565_117186 or NZ_CP043808_1_1243230_1244666
   KEGG R00904; MetaNetX MNXR95748

4. Butanoate:CoA ligase (AMP-forming), EC 6.2.1.3
   ATP + CoA + Butyrate -> PPi + H+ + AMP + Butyryl-CoA  (cytosol)
   Genes: NZ_CP043808_1_2898746_2900320
   KEGG R01176; MetaNetX MNXR106852

5. Palmitate:CoA ligase (AMP-forming), EC 6.2.1.3
   ATP + CoA + Palmitate -> PPi + H+ + AMP + Palmitoyl-CoA  (cytosol)
   Genes: NZ_CP043808_1_2898746_2900320
   KEGG R01280; MetaNetX MNXR99153

6. D-Glyceraldehyde:NAD+ oxidoreductase, EC 1.2.1.3, 1.1.1.70
   H2O + NAD + D-Glyceraldehyde -> 2 H+ + NADH + Glycerate  (cytosol)
   Genes: NZ_CP043808_1_1169361_1170830 or NZ_CP043808_1_118565_117198 or NZ_CP043808_1_1243230_1244666
   KEGG R01752; MetaNetX MNXR100310

7. 4-Aminobutyraldehyde:NAD+ oxidoreductase, EC 1.2.1.3, 1.1.1.70
   H2O + NADP + 4-Aminobutanal -> 2 H+ + NADPH + GABA  (cytosol)
   Genes: NZ_CP043808_1_1169361_1170830 or NZ_CP043808_1_118565_117198 or NZ_CP043808_1_1243230_1244666
   KEGG R01986; MetaNetX MNXR94991

8. 4-aminobutanal:NAD+ 1-oxidoreductase, EC 1.2.1.3, 1.1.1.70
   H2O + NAD + 4-Aminobutanal -> 2 H+ + NADH + GABA  (cytosol)
   Genes: NZ_CP043808_1_1169361_1170830 or NZ_CP043808_1_118565_117198 or NZ_CP043808_1_1243230_1244666
   KEGG R02549; MetaNetX MNXR95191

9. Indole-3-acetaldehyde:NAD+ oxidoreductase, EC 1.2.1.3, 1.1.1.70
   H2O + NAD + Indoleacetaldehyde <-> 2 H+ + NADH + Indoleacetate  (cytosol)
   Genes: NZ_CP043808_1_1169361_1170830 or NZ_CP043808_1_118565_117198 or NZ_CP043808_1_1243230_1244666
   KEGG R02678; MetaNetX MNXR95744

10. 2-Propyn-1-al:NAD+ oxidoreductase, EC 1.2.1.3, 1.1.1.70
   H2O + NAD + 2-Propyn-1-al <-> 2 H+ + NADH + Propynoate  (cytosol)
   Genes: NZ_CP043808_1_1169361_1170830 or NZ_CP043808_1_118565_117198 or NZ_CP043808_1_1243230_1244666
   KEGG R02940; MetaNetX MNXR107839

11. D-Glucuronolactone:NAD+ oxidoreductase, EC 1.2.1.3, 1.1.1.70
   2 H2O + NAD + Glucurone -> 3 H+ + NADH + D-Glucarate  (cytosol)
   Genes: NZ_CP043808_1_1169361_1170830 or NZ_CP043808_1_118565_117198 or NZ_CP043808_1_1243230_1244666
   KEGG R02957; MetaNetX MNXR95753

12. 4-Trimethylammoniobutanal:NAD+ 1-oxidoreductase, EC 1.2.1.47
   H2O + NAD + 4-Trimethylammoniobutanal <-> 2 H+ + NADH + gamma-butyrobetaine  (cytosol)
   Genes: NZ_CP043808_1_1169352_1170788 or NZ_CP043808_1_118565_117186 or NZ_CP043808_1_1233613_1234986 or NZ_CP043808_1_1243239_1244684
   KEGG R03283; MetaNetX MNXR108074

13. 3,4-Dihydroxyphenylacetaldehyde:NAD+ oxidoreductase, EC 1.2.1.5
   H2O + NAD + Protocatechuatealdehyde <-> 2 H+ + NADH + Homoprotocatechuate  (cytosol)
   Genes: NZ_CP043808_1_1169361_1170830 or NZ_CP043808_1_118433_117195 or NZ_CP043808_1_1233808_1234938 or NZ_CP043808_1_1243218_1244645
   KEGG R03300; MetaNetX MNXR94831

14. (S)-Methylmalonate semialdehyde:NAD+ oxidoreductase, EC 1.2.1.3, 1.1.1.70
   H2O + NAD + 3-Oxo-2-methylpropanoate <-> 2 H+ + NADH + Methylmalonate  (cytosol)
   Genes: NZ_CP043808_1_1169361_1170830 or NZ_CP043808_1_118565_117198 or NZ_CP043808_1_1243230_1244666

15. Imidazole acetaldehyde:NAD+ oxidoreductase, EC 1.2.1.3, 1.1.1.70
   H2O + NAD + Imidazole acetaldehyde <-> 2 H+ + NADH + 4-Imidazoleacetate  (cytosol)
   Genes: NZ_CP043808_1_1169361_1170830 or NZ_CP043808_1_118565_117198 or NZ_CP043808_1_1243230_1244666
   KEGG R04065; MetaNetX MNXR95745

16. 3alpha,7alpha-Dihydroxy-5beta-cholestan-26-al:NAD+ oxidoreductase, EC 1.2.1.3, 1.1.1.70
   H2O + NAD + 3alpha,7alpha-Dihydroxy-5beta-cholestan-26-al <-> 2 H+ + NADH + 3alpha,7alpha-Dihydroxy-5beta-cholestanate  (cytosol)
   Genes: NZ_CP043808_1_1169361_1170830 or NZ_CP043808_1_118565_117198 or NZ_CP043808_1_1243230_1244666
   KEGG R04506; MetaNetX MNXR108934

17. 3,4-Dihydroxymandelaldehyde:NAD+ oxidoreductase, EC 1.2.1.5
   H2O + NAD + 3,4-Dihydroxymandelaldehyde <-> 2 H+ + NADH + Dihydroxymandelic acid  (cytosol)
   Genes: NZ_CP043808_1_1169361_1170830 or NZ_CP043808_1_118565_117186 or NZ_CP043808_1_1243230_1244666
   KEGG R04882; MetaNetX MNXR109188

18. 3-Methoxy-4-hydroxyphenylglycolaldehyde:NAD+ oxidoreductase, EC 1.2.1.5
   H2O + NAD + 3-Methoxy-4-hydroxyphenylglycolaldehyde <-> 2 H+ + NADH + Vanillylmandelic acid  (cytosol)
   Genes: NZ_CP043808_1_1169361_1170830 or NZ_CP043808_1_118565_117186 or NZ_CP043808_1_1243230_1244666
   KEGG R04891; MetaNetX MNXR109196

19. 5-Hydroxyindoleacetaldehyde:NAD+ oxidoreductase, EC 1.2.1.3, 1.1.1.70
   H2O + NAD + 5-Hydroxyindoleacetaldehyde <-> 2 H+ + NADH + 5-Hydroxyindoleacetate  (cytosol)
   Genes: NZ_CP043808_1_1169361_1170830 or NZ_CP043808_1_118565_117198 or NZ_CP043808_1_1243230_1244666
   KEGG R04903; MetaNetX MNXR109205

20. N4-Acetylaminobutanal:NAD+ oxidoreductase, EC 1.2.1.3, 1.1.1.70
   H2O + NAD + N4-Acetylaminobutanal <-> 2 H+ + NADH + 4-Acetamidobutanoate  (cytosol)
   Genes: NZ_CP043808_1_1169361_1170830 or NZ_CP043808_1_118565_117198 or NZ_CP043808_1_1243230_1244666
   KEGG R05050; MetaNetX MNXR101805

21. Chloroacetaldehyde:NAD+ oxidoreductase, EC 1.2.1.3, 1.1.1.70
   H2O + NAD + 2-Chloroethanal <-> 2 H+ + NADH + Chloroacetic acid  (cytosol)
   Genes: NZ_CP043808_1_1169361_1170830 or NZ_CP043808_1_118565_117198 or NZ_CP043808_1_1243230_1244666
   KEGG R05286; MetaNetX MNXR109457

22. Aldehyde:NAD+ oxidoreductase, EC 1.2.1.3, 1.1.1.70
   H2O + NAD + Perillaldehyde <-> 2 H+ + NADH + Perillic acid  (cytosol)
   Genes: NZ_CP043808_1_1169361_1170830 or NZ_CP043808_1_118565_117198 or NZ_CP043808_1_1243230_1244666
   KEGG R06366; MetaNetX MNXR110183

23. FACOAL140(ISO), EC 6.2.1.3
   ATP + CoA + fa1 -> PPi + AMP + fa1coa  (cytosol)
   Genes: NZ_CP043808_1_2898746_2900320

24. FACOAL150(anteiso), EC 6.2.1.3
   ATP + CoA + fa4 -> PPi + AMP + fa4coa  (cytosol)
   Genes: NZ_CP043808_1_2898746_2900320

25. FACOAL150(ISO), EC 6.2.1.3
   ATP + CoA + fa3 -> PPi + AMP + fa3coa  (cytosol)
   Genes: NZ_CP043808_1_2898746_2900320

26. FACOAL160(ISO), EC 6.2.1.3
   ATP + CoA + fa6 -> PPi + AMP + fa6coa  (cytosol)
   Genes: NZ_CP043808_1_2898746_2900320

27. FACOAL170(anteiso), EC 6.2.1.3
   ATP + CoA + fa12 -> PPi + AMP + fa12coa  (cytosol)
   Genes: NZ_CP043808_1_2898746_2900320

28. FACOAL170(ISO), EC 6.2.1.3
   ATP + CoA + fa11 -> PPi + AMP + fa11coa  (cytosol)
   Genes: NZ_CP043808_1_2898746_2900320

29. acyl-coenzyme A ligase, EC 6.2.1.3
   ATP + CoA + Myristic acid -> PPi + H+ + AMP + Myristoyl-CoA  (cytosol)
   Genes: NZ_CP043808_1_2898746_2900320

30. fatty-acid-CoA ligase (decanoate transport via vectoral Co-A coupling), EC 6.2.1.3
   ATP [cytosol] + CoA [cytosol] + H+ [extracellular space] + Decanoate [extracellular space] -> PPi [cytosol] + 2 H+ [cytosol] + AMP [cytosol] + Decanoyl-CoA [cytosol]
   Genes: NZ_CP043808_1_2898746_2900320

31. fatty-acid-CoA ligase (dodecanoate transport via vectoral Co-A coupling), EC 6.2.1.3
   ATP [cytosol] + CoA [cytosol] + H+ [extracellular space] + ddca [extracellular space] -> PPi [cytosol] + 2 H+ [cytosol] + AMP [cytosol] + Lauroyl-CoA [cytosol]
   Genes: NZ_CP043808_1_2898746_2900320

32. fatty-acid-CoA ligase (tetradecanoate transport via vectoral Co-A coupling), EC 6.2.1.3
   ATP [cytosol] + CoA [cytosol] + H+ [extracellular space] + Myristic acid [extracellular space] -> PPi [cytosol] + 2 H+ [cytosol] + AMP [cytosol] + Myristoyl-CoA [cytosol]
   Genes: NZ_CP043808_1_2898746_2900320

33. fatty-acid-CoA ligase (tetradecenoate transport via vectoral Co-A coupling), EC 6.2.1.3
   ATP [cytosol] + CoA [cytosol] + H+ [extracellular space] + tetradecenoate [extracellular space] -> PPi [cytosol] + H+ [cytosol] + AMP [cytosol] + Tetradecenoyl-CoA [cytosol]
   Genes: NZ_CP043808_1_2898746_2900320

34. fatty-acid-CoA ligase (hexadecanoate transport via vectoral Co-A coupling), EC 6.2.1.3
   ATP [cytosol] + CoA [cytosol] + H+ [extracellular space] + Palmitate [extracellular space] -> PPi [cytosol] + 2 H+ [cytosol] + AMP [cytosol] + Palmitoyl-CoA [cytosol]
   Genes: NZ_CP043808_1_2898746_2900320

35. fatty-acid-CoA ligase (hexadecenoate transport via vectoral Co-A coupling), EC 6.2.1.3
   ATP [cytosol] + CoA [cytosol] + H+ [extracellular space] + hexadecenoate [extracellular space] -> PPi [cytosol] + H+ [cytosol] + AMP [cytosol] + Hexadecenoyl-CoA [cytosol]
   Genes: NZ_CP043808_1_2898746_2900320

36. fatty-acid-CoA ligase (octadecanoate transport via vectoral Co-A coupling), EC 6.2.1.3
   ATP [cytosol] + CoA [cytosol] + H+ [extracellular space] + ocdca [extracellular space] -> PPi [cytosol] + 2 H+ [cytosol] + AMP [cytosol] + strcoa [cytosol]
   Genes: NZ_CP043808_1_2898746_2900320

37. fatty-acid-CoA ligase (octadecenoate transport via vectoral Co-A coupling), EC 6.2.1.3
   ATP [cytosol] + CoA [cytosol] + H+ [extracellular space] + octadecenoate [extracellular space] -> PPi [cytosol] + H+ [cytosol] + AMP [cytosol] + Octadecenoyl-CoA [cytosol]
   Genes: NZ_CP043808_1_2898746_2900320

38. fatty-acid-CoA ligase (hexanoate transport via vectoral Co-A coupling), EC 6.2.1.3
   ATP [cytosol] + CoA [cytosol] + H+ [extracellular space] + Hexanoate [extracellular space] -> PPi [cytosol] + 2 H+ [cytosol] + AMP [cytosol] + Hexanoyl-CoA [cytosol]
   Genes: NZ_CP043808_1_2898746_2900320

39. fatty-acid-CoA ligase (octanoate transport via vectoral Co-A coupling), EC 6.2.1.3
   ATP [cytosol] + CoA [cytosol] + H+ [extracellular space] + octanoate [extracellular space] -> PPi [cytosol] + 2 H+ [cytosol] + AMP [cytosol] + Octanoyl-CoA [cytosol]
   Genes: NZ_CP043808_1_2898746_2900320

40. fatty-acid--CoA ligase (octadecynoate), EC 6.2.1.3
   ATP + CoA + octadecynoate -> PPi + AMP + Octadecynoyl-CoA  (cytosol)
   Genes: NZ_CP043808_1_2898746_2900320

41. acyl-coenzyme A ligase, EC 6.2.1.3
   ATP + CoA + ocdca -> PPi + H+ + AMP + strcoa  (cytosol)
   Genes: NZ_CP043808_1_2898746_2900320
   MetaNetX MNXR99164

42. acyl-coenzyme A ligase, EC 6.2.1.3
   ATP + CoA + ddca -> PPi + H+ + AMP + Lauroyl-CoA  (cytosol)
   Genes: NZ_CP043808_1_2898746_2900320
   MetaNetX MNXR120051

43. fatty-acid--CoA ligase (decanoate), peroxisomal, EC 6.2.1.3
   ATP + CoA + Decanoate -> PPi + H+ + AMP + Decanoyl-CoA  (cytosol)
   Genes: NZ_CP043808_1_2898746_2900320
   MetaNetX MNXR118203

44. 1-octanal dehydrogenase (NAD+), EC 1.2.1.3, 1.1.1.70
   H2O + NAD + octanal <-> 2 H+ + NADH + octanoate  (cytosol)
   Genes: NZ_CP043808_1_1169361_1170830 or NZ_CP043808_1_118565_117198 or NZ_CP043808_1_1243230_1244666
   MetaNetX MNXR95760

45. octanoyl-CoA ligase, EC 6.2.1.3
   ATP + CoA + octanoate -> PPi + H+ + AMP + Octanoyl-CoA  (cytosol)
   Genes: NZ_CP043808_1_2898746_2900320
   MetaNetX MNXR99205

46. fatty aldehyde dehydrogenase, EC 1.2.1.3, 1.1.1.70
   H2O + NAD + 1-Octanal <-> 2 H+ + NADH + octanoate  (cytosol)
   Genes: NZ_CP043808_1_1169361_1170830 or NZ_CP043808_1_118565_117198 or NZ_CP043808_1_1243230_1244666

47. fatty-acid--CoA ligase (Iso-C16:1), EC 6.2.1.3
   ATP + CoA + Fatty acid (Iso-C16:1) <-> PPi + H+ + AMP + Iso-C16:1 CoA  (cytosol)
   Genes: NZ_CP043808_1_2898746_2900320

48. fatty-acid--CoA ligase (anteiso-C17:1), EC 6.2.1.3
   ATP + CoA + Fatty acid (Anteiso-C17:1) <-> PPi + H+ + AMP + Anteiso-C17:1 CoA  (cytosol)
   Genes: NZ_CP043808_1_2898746_2900320

49. fatty-acid--CoA ligase (Iso-C17:1), EC 6.2.1.3
   ATP + CoA + Fatty acid (Iso-C17:1) <-> PPi + H+ + AMP + Iso-C17:1 CoA  (cytosol)
   Genes: NZ_CP043808_1_2898746_2900320

50. fatty-acid--CoA ligase (Iso-C14:0), EC 6.2.1.3
   ATP + CoA + fa1 -> PPi + AMP + Iso-C14:0 CoA  (cytosol)
   Genes: NZ_CP043808_1_2898746_2900320

51. fatty-acid--CoA ligase (anteiso-C15:0), EC 6.2.1.3
   ATP + CoA + fa4 -> PPi + AMP + Anteiso-C15:0 CoA  (cytosol)
   Genes: NZ_CP043808_1_2898746_2900320

52. fatty-acid--CoA ligase (Iso-C15:0), EC 6.2.1.3
   ATP + CoA + fa3 -> PPi + AMP + Iso-C15:0 CoA  (cytosol)
   Genes: NZ_CP043808_1_2898746_2900320

53. fatty-acid--CoA ligase (Iso-C16:0), EC 6.2.1.3
   ATP + CoA + fa6 -> PPi + AMP + Iso-C16:0 CoA  (cytosol)
   Genes: NZ_CP043808_1_2898746_2900320

54. fatty-acid--CoA ligase (Iso-C17:0), EC 6.2.1.3
   ATP + CoA + fa11 -> PPi + AMP + Iso-C17:0 CoA  (cytosol)
   Genes: NZ_CP043808_1_2898746_2900320

55. acyl coa transferase (c18:1(c9)), EC 6.2.1.3
   ATP + CoA + Oleate -> PPi + H+ + AMP + cis-octadec-9-enoyl-coa  (cytosol)
   Genes: NZ_CP043808_1_2898746_2900320
   MetaNetX MNXR122919

56. 3-Butyn-1-al:NAD+ oxidoreductase, EC 1.2.1.3, 1.1.1.70
   H2O + NAD + 3-Butyn-1-al <-> 2 H+ + NADH + 3-Butynoate  (cytosol)
   Genes: NZ_CP043808_1_1169361_1170830 or NZ_CP043808_1_118565_117198 or NZ_CP043808_1_1243230_1244666